Aminosugar metabolism in Escherichia coli EC1846
Subsystem of AGORA2 Escherichia coli EC1846, a genome-scale metabolic model of Escherichia coli EC1846, version 2.01. It holds 18 reactions and 29 genes.

1. N-Acetylneuraminate lyase, EC 4.1.3.3
   N-acetylneuraminate => N-acetyl-D-mannosamine + Pyruvate  (cytosol)
   Genes: (ECEC1846_RS06160 or WP_000224714.1) or (WP_000224714.1 or ECEC1846_RS06160)

2. N-Acetyl-D-Mannosamine Kinase, EC 2.7.1.60
   N-acetyl-D-mannosamine + ATP => N-acetyl-D-mannosamine 6-phosphate(2-) + ADP + H+  (cytosol)
   Genes: ECEC1846_RS06175 or WP_000209030.1

3. N-acetylmannosamine 6-phosphate epimerase, EC 5.1.3.9
   N-acetyl-D-mannosamine 6-phosphate(2-) <=> N-acetyl-D-glucosamine 6-phosphate(2-)  (cytosol)
   Genes: WP_001301938.1 or ECEC1846_RS06170

4. Phosphoacetylglucosamine Mutase, EC 5.4.2.3
   N-acetyl-D-glucosamine 6-phosphate(2-) <=> N-Acetyl-D-glucosamine 1-phosphate  (cytosol)
   Genes: ECEC1846_RS00480 or WP_000816471.1

5. UDP-N-Acetylglucosamine Diphosphorylase, EC 2.7.7.23
   N-Acetyl-D-glucosamine 1-phosphate + H+ + UTP => Diphosphate + UDP-N-acetyl-alpha-D-glucosamine(2-)  (cytosol)
   Genes: 1005541.3.4585_5_4.peg

6. UDP-N-acetylglucosamine 2-epimerase, EC 5.1.3.14
   UDP-N-acetyl-alpha-D-glucosamine(2-) <=> UDP-N-acetyl-D-mannosamine  (cytosol)
   Genes: ECEC1846_RS03225

7. UDP-N-acetyl-D-mannosamine oxidoreductase, EC 1.1.1.336
   H2O + 2 NAD+ + UDP-N-acetyl-D-mannosamine => 3 H+ + 2 NADH + UDP-N-acetyl-D-mannosaminouronate  (cytosol)
   Genes: ECEC1846_RS03220 or WP_000006621.1

8. UDP-N-acetyl-D-glucosamine 2-epimerase (Hydrolysis), EC 3.2.1.183, 5.1.3.14, 5.1.3.7
   H2O + UDP-N-acetyl-alpha-D-glucosamine(2-) <=> N-acetyl-D-mannosamine + H+ + UDP  (cytosol)
   Genes: ECEC1846_RS03225

9. N-Acetyl-D-mannosamine 6-phosphate hydrolase
   N-acetyl-D-mannosamine + phosphate <=> N-acetyl-D-mannosamine 6-phosphate(2-) + H2O  (cytosol)
   Genes: WP_001302045.1

10. UDP-N-Acetylglucosamine 4-Epimerase, EC 5.1.3.7
   UDP-N-acetyl-alpha-D-glucosamine(2-) <=> UDP-N-acetyl-D-galactosamine(2-)  (cytosol)
   Genes: ECEC1846_RS21380 or (WP_001265448.1 or ECEC1846_RS21380 or ECEC1846_RS12645)

11. UDP-N-acetylglucosamine acyltransferase, EC 2.3.1.129
   (R)-3-Hydroxytetradecanoyl-[acyl-carrier protein] + UDP-N-acetyl-alpha-D-glucosamine(2-) <=> acyl carrier protein + UDP-3-O-(3-hydroxytetradecanoyl)-N-acetylglucosamine  (cytosol)
   Genes: ECEC1846_RS24320 or WP_000565963.1

12. UDP-N-acetylglucosamine 1-carboxyvinyltransferase (EC 2.5.1.7)
   Phosphoenolpyruvate + UDP-N-acetyl-alpha-D-glucosamine(2-) <=> phosphate + UDP-N-acetyl-3-O-(1-carboxyvinyl)-D-glucosamine  (cytosol)
   Genes: ECEC1846_RS06310 or WP_000357265.1

13. N-Acetylglucosamine-6-Phosphate Deacetylase, EC 3.5.1.25
   N-acetyl-D-glucosamine 6-phosphate(2-) + H2O => Acetate + D-Glucosamine 6-phosphate  (cytosol)
   Genes: WP_001301829.1 or WP_000271153.1 or ECEC1846_RS21800

14. Glucosamine-6-Phosphate Deaminase, EC 3.5.99.6
   D-Glucosamine 6-phosphate + H2O => D-Fructose 6-phosphate + Ammonium  (cytosol)
   Genes: WP_001237072.1 or ECEC1846_RS21795

15. Glutamine-Fructose-6-Phosphate Transaminase, EC 2.6.1.16
   D-Fructose 6-phosphate + L-glutamine => D-Glucosamine 6-phosphate + L-glutamate  (cytosol)
   Genes: 1005541.3.4584.peg

16. Hexosaminidase, EC 3.2.1.52
   N,N-diacetylchitobiose + H2O <=> 2 N-acetyl-D-glucosamine  (cytosol)
   Genes: WP_000529292.1

17. UDPglucosamine 4-epimerase
   UDP-glucosamine <=> UDP-galactosamine  (cytosol)
   Genes: ECEC1846_RS12645 or ECEC1846_RS21380 or WP_001265448.1

18. Hexokinase (D-Glucosamine:ATP), EC 2.7.1.1, 2.7.1.8
   ATP + D-Glucosamine => ADP + D-Glucosamine 6-phosphate + H+  (cytosol)
   Genes: WP_001208146.1 or ECEC1846_RS11635